Path2Models BMID000000142548: Benzoxazinoid biosynthesis
Organism: Lactobacillus plantarum ZJ316
1 reaction and 1 gene.
The model assigns no subsystems; reactions are grouped by the KEGG pathway of their KEGG reaction, so a group may be only a fragment of its pathway. Arrows are two-way because the pipeline did not curate directions.

reaction | equation | compartment | EC | gene rule | PMID
(1S,2R)-1-C-(indol-3-yl)glycerol 3-phosphate D-glyceraldehyde-3-phosphate-lyase | indole + D-glyceraldehyde 3-phosphate ⇌ (1S,2R)-1-C-(indol-3-yl)glycerol 3-phosphate(2-) | intracellular | 4.1.2.8, 4.2.1.20 | zj316_1655 | -